Model Exported from COBRA Toolbox (emilpaulitz/PCM): transport
Organism: an organism or community that the file does not name
151 reactions and 9 genes.

1. ABC Acyl Transporter D family member 2, chloroplastic (ABCAT_h1), EC 7.-.-.-
   [FA0705] CoA 16:0 [Palmitoyl-CoA] [outerChloroplastEnvelopeMembrane] + 0.0225689 prot_G00074 [chloroplast] → [FA0705] CoA 16:0 [Palmitoyl-CoA] [cytosol]
   Genes: ATAre_1_1G50070

2. ABC Acyl Transporter D family member 2, chloroplastic (ABCAT_h2), EC 7.-.-.-
   [FA0705] CoA 18:0 [Stearoyl-CoA] [outerChloroplastEnvelopeMembrane] + 0.0225689 prot_G00074 [chloroplast] → [FA0705] CoA 18:0 [Stearoyl-CoA] [cytosol]
   Genes: ATAre_1_1G50070

3. ABC Acyl Transporter D family member 2, chloroplastic (ABCAT_h3), EC 7.-.-.-
   [FA0705] CoA 18:1(9Z) [Oleoyl-CoA] [outerChloroplastEnvelopeMembrane] + 0.0225689 prot_G00074 [chloroplast] → [FA0705] CoA 18:1(9Z) [Oleoyl-CoA] [cytosol]
   Genes: ATAre_1_1G50070

4. fatty acid binding proteins (ABCAT_h4), EC 7.-.-.-
   [FA0705] CoA 18:2(9Z,12Z) [Linoleoyl-CoA] [chloroplastMembrane] + 0.0225689 prot_G00074 [chloroplast] → [FA0705] CoA 18:2(9Z,12Z) [Linoleoyl-CoA] [cytosol]
   Genes: ATAre_1_1G50070

5. fatty acid binding proteins (ABCAT_h5), EC 7.-.-.-
   [FA0705] CoA 18:3(9Z,12Z,15Z) [Linolenoyl-CoA] [chloroplastMembrane] + 0.0225689 prot_G00074 [chloroplast] → [FA0705] CoA 18:3(9Z,12Z,15Z) [Linolenoyl-CoA] [cytosol]
   Genes: ATAre_1_1G50070

6. protein FATTY ACID EXPORT 1, chloroplastic (FAX1_h1)
   [FA0101] FA 16:0 [chloroplast] + 0.142116 prot_G00917 [chloroplast] → [FA0101] FA 16:0 [outerChloroplastEnvelopeMembrane]
   Genes: ATAre_1_3G52150

7. protein FATTY ACID EXPORT 1, chloroplastic (FAX1_h2)
   [FA0101] FA 18:0 [chloroplast] + 0.142116 prot_G00917 [chloroplast] → [FA0101] FA 18:0 [outerChloroplastEnvelopeMembrane]
   Genes: ATAre_1_3G52150

8. Protein FATTY ACID EXPORT 1, chloroplastic (FAX1_h3)
   [FA0101] FA 18:1(9Z) [chloroplast] + 0.142116 prot_G00917 [chloroplast] → [FA0101] FA 18:1(9Z) [outerChloroplastEnvelopeMembrane]
   Genes: ATAre_1_3G52150

9. 3-Aminopropanal transporter (Tr_3APr)
   3-Aminopropanal [cytosol] → 3-Aminopropanal [chloroplast]
   Note: Uniprot information of subcellular localization of enzymes producing or consuming 3-Aminopropanal

10. CO diffusion of the chloroplast (Tr_CO)
   CO [chloroplast] → CO [cytosol]
   Note: Unclear fate; let CO be exported

11. transport, Coenzyme-A (Tr_CoA_c1)
   Coenzyme A [cytosol] → Coenzyme A [chloroplast]

12. transport, Coenzyme-A (reversible) (Tr_CoA_c1_REV)
   Coenzyme A [chloroplast] → Coenzyme A [cytosol]

13. Fum exporter (Tr_Fum)
   Fumarate [chloroplast] → Fumarate [cytosol]

14. Transport of GDP-L-fucose to rest of the cell (Tr_GDPfuc)
   GDP-L-fucose [chloroplast] → GDP-L-fucose [cytosol]
   Note: required for cell wall biosynthesis doi.org/10.1104/pp.103.022368

15. G6P exporter (Tr_GPT1)
   Orthophosphate [chloroplast] + beta-D-glucose 6-phosphate [cytosol] → Orthophosphate [cytosol] + beta-D-glucose 6-phosphate [chloroplast]

16. H-Cys exporter (Tr_HCys)
   Homocysteine [chloroplast] → Homocysteine [cytosol]

17. Lys exporter (Tr_Lys2)
   Lysine [chloroplast] → Lysine [cytosol]

18. Transport of myo-Inositol to rest of the cell (Tr_MI)
   myo-Inositol [chloroplast] → myo-Inositol [cytosol]
   Note: Known to be shared in the whole plant doi.org/10.1105/tpc.10.5.753 doi.org/10.1111/j.1365-3040.1996.tb00023.x

19. Transport of Methylglyoxal from rest of the cell (Tr_MetGlyox)
   Methylglyoxal [cytosol] → Methylglyoxal [chloroplast]
   Note: There is evidence for de-toxification of Methylglyoxal, so add import

20. transport of N-Acetylserotonin (Tr_NAS)
   N-Acetylserotonin [chloroplast] → N-Acetylserotonin [cytosol] + Melatonin precursor export pseudo metabolite [chloroplast]

21. NAD transporter (Tr_NDT3)
   Nicotinamide adenine dinucleotide [cytosol] → Nicotinamide adenine dinucleotide [chloroplast]

22. NAD transporter (reversible) (Tr_NDT3_REV)
   Nicotinamide adenine dinucleotide [chloroplast] → Nicotinamide adenine dinucleotide [cytosol]

23. NO2 transporter (Tr_NO2)
   Nitrite [cytosol] → Nitrite [chloroplast]

24. Transport of Pyridoxal phosphate; vitamin B6 from rest of the cell (Tr_PLP)
   Pyridoxal phosphate [cytosol] → Pyridoxal phosphate [chloroplast]
   Note: Biosynthesis is cytosolic (doi.org/10.1073/pnas.0506228102) but B6 and enzymes interconverting its vitamers have been found in chloroplasts (e.g. doi.org/10.1016/j.plaphy.2010.10.003)

25. Polyol transporter 5 (Tr_PLT5)
   D-Ribose [cytosol] → D-Ribose [chloroplast]

26. PRPP exporter (Tr_PRPP)
   5-Phosphoribosyl 1-pyrophosphate [chloroplast] → 5-Phosphoribosyl 1-pyrophosphate [cytosol]

27. Phe exporter (Tr_Phe2)
   Phenylalanine [chloroplast] → Phenylalanine [cytosol]

28. Transport of Lactoylglutathione to rest of the cell (Tr_SLG)
   (R)-S-Lactoylglutathione [chloroplast] → (R)-S-Lactoylglutathione [cytosol]
   Note: Evidence for production exists (Q8W593); further pathway unclear; export for metabolism in mitochondria

29. Transport of Selenohomocysteine (Tr_SeHcys)
   Selenohomocysteine [chloroplast] → Selenohomocysteine [cytosol]

30. Ser exporter (Tr_Ser2)
   Serine [chloroplast] → Serine [cytosol]

31. Transport of Succinate to rest of the cell (Tr_Succ)
   Succinate [chloroplast] → Succinate [cytosol]
   Note: Fate of succinate in chloroplasts of plants is unknown; export it

32. transport, PA (Tr_TGD_1)
   [GP1001] PA(16:0/18:2(9Z,12Z)), eukaryotic [outerChloroplastEnvelopeMembrane] + 0.2215 prot_G00146 [chloroplast] + 0.225779 prot_G00162 [chloroplast] + 0.243687 prot_G00912 [chloroplast] + 0.0643519 prot_Q8VY77 [chloroplast] + 0.370525 prot_Q9M903 [chloroplast] → [GP1001] PA(16:0/18:2(9Z,12Z)), eukaryotic [chloroplastMembrane]
   Genes: ATAre_1_1G28220 and ATAre_1_1G57240 and ATAre_1_3G29370 and At1g27695 and At3g06960

33. transport, PA (Tr_TGD_2)
   [GP1001] PA(18:2(9Z,12Z)/18:2(9Z,12Z)) [outerChloroplastEnvelopeMembrane] + 0.2215 prot_G00146 [chloroplast] + 0.225779 prot_G00162 [chloroplast] + 0.243687 prot_G00912 [chloroplast] + 0.0643519 prot_Q8VY77 [chloroplast] + 0.370525 prot_Q9M903 [chloroplast] → [GP1001] PA(18:2(9Z,12Z)/18:2(9Z,12Z)) [chloroplastMembrane]
   Genes: ATAre_1_1G28220 and ATAre_1_1G57240 and ATAre_1_3G29370 and At1g27695 and At3g06960

34. transport, PA (Tr_TGD_3)
   [GP1001] PA(18:1(9Z)_18:2(9Z,12Z)) [outerChloroplastEnvelopeMembrane] + 0.2215 prot_G00146 [chloroplast] + 0.225779 prot_G00162 [chloroplast] + 0.243687 prot_G00912 [chloroplast] + 0.0643519 prot_Q8VY77 [chloroplast] + 0.370525 prot_Q9M903 [chloroplast] → [GP1001] PA(18:1(9Z)_18:2(9Z,12Z)) [chloroplastMembrane]
   Genes: ATAre_1_1G28220 and ATAre_1_1G57240 and ATAre_1_3G29370 and At1g27695 and At3g06960

35. transport of tryptophan (Tr_Trp)
   L-Tryptophan [chloroplast] → L-Tryptophan [cytosol] + Melatonin biosynthesis ex-/import constraint [chloroplast]

36. transport of 5-methoxytryptamine (Tr_5MT)
   5-Methoxytryptamine [cytosol] + Melatonin biosynthesis ex-/import constraint [chloroplast] → 5-Methoxytryptamine [chloroplast]

37. transport of serotonin (Tr_serotonin)
   Serotonin [cytosol] + Melatonin biosynthesis ex-/import constraint [chloroplast] → Serotonin [chloroplast]

38. Transport of primary fluorescent chlorophyll catabolite to rest of the cell (Tr_chlCat)
   Primary fluorescent chlorophyll catabolite [chloroplast] → Primary fluorescent chlorophyll catabolite [cytosol]

39. Choline transporter (Tr_choline)
   Choline [cytosol] → Choline [chloroplast]
   Note: 10.1006/MBEN.2000.0158

40. Transport of dCMP from rest of the cell (Tr_dCMP)
   dCMP [cytosol] → dCMP [chloroplast]
   Note: Cytidine synthesis occurs in the cytosol exclusively, but the reactions downstream are identified in chloroplast

41. Transport of Deoxycytidine from rest of the cell (Tr_dCyt)
   Deoxycytidine [cytosol] → Deoxycytidine [chloroplast]
   Note: Cytidine synthesis occurs in the cytosol exclusively, but the reactions downstream are identified in chloroplast

42. Transport of Decanoic acid to rest of the cell (Tr_deca)
   Decanoic acid [chloroplast] → Decanoic acid [cytosol]
   Note: Evidence for enzymes producing is there, but furhter fate is unclear

43. Transport of Dodecanoic acid to rest of the cell (Tr_dodeca)
   Dodecanoic acid [chloroplast] → Dodecanoic acid [cytosol]
   Note: Evidence for enzymes producing is there, but furhter fate is unclear

44. Transport of ent-Isokaurene to rest of the cell (Tr_entIkaur)
   ent-Isokaurene [chloroplast] → ent-Isokaurene [cytosol]
   Note: Diterpene synthesized in chloroplasts, but further pathway's sub-cellular localization unknown 10.1016/j.febslet.2011.09.038

45. Transport of ent-kaurene to rest of the cell (Tr_kaur)
   ent-Kaurene [chloroplast] → ent-Kaurene [cytosol]

46. transport of melatonin (Tr_melatonin)
   Melatonin [chloroplast] → Melatonin [cytosol] + Melatonin precursor export pseudo metabolite [chloroplast]

47. Transport of alpha,alpha-Trehalose to rest of the cell (Tr_mycose)
   alpha,alpha-Trehalose [chloroplast] → alpha,alpha-Trehalose [cytosol]

48. Ammonia transporter (Tr_nh4)
   Ammonia [cytosol] → Ammonia [chloroplast]

49. Transport of Octanoic acid to rest of the cell (Tr_octa)
   Octanoic acid [chloroplast] → Octanoic acid [cytosol]
   Note: Evidence for enzymes producing is there, but furhter fate is unclear

50. 2-Oxoglutaramate transporter (Tr_oxgl)
   2-Oxoglutaramate [cytosol] → 2-Oxoglutaramate [chloroplast]

51. 2-Oxosuccinamate transporter (Tr_oxsuc)
   2-Oxosuccinamate [cytosol] → 2-Oxosuccinamate [chloroplast]

52. p-ABA transporter, precursor for THF production (Tr_pABA)
   4-Aminobenzoate; p-ABA [chloroplast] → 4-Aminobenzoate; p-ABA [cytosol] + THF biosynthesis ex-/import constraint [chloroplast]
   Note: 10.1111/j.1399-3054.2006.00587.x

53. Tr_THF
   5,6,7,8-Tetrahydrofolate [cytosol] + THF biosynthesis ex-/import constraint [chloroplast] → 5,6,7,8-Tetrahydrofolate [chloroplast]
   Note: 10.1111/j.1399-3054.2006.00587.x

54. Tr_THF (reversible) (Tr_THF_REV)
   5,6,7,8-Tetrahydrofolate [chloroplast] → 5,6,7,8-Tetrahydrofolate [cytosol] + THF biosynthesis ex-/import constraint [chloroplast]
   Note: 10.1111/j.1399-3054.2006.00587.x

55. Transport of 9beta-Pimara-7,15-diene to rest of the cell (Tr_pimDiene)
   9beta-Pimara-7,15-diene [chloroplast] → 9beta-Pimara-7,15-diene [cytosol]
   Note: precursor for oryzallexins, but further pathway's sub-cellular localization unknown doi.org/10.1111/j.1365-313x.2010.04408.x

56. Transport of Putrescine to rest of the cell (Tr_putr)
   Putrescine [chloroplast] → Putrescine [cytosol]
   Note: Necessary based on enzymes producing/consuming putrescine

57. riboflavin transporter (Tr_riboflav)
   Riboflavin [chloroplast] → Riboflavin [cytosol]
   Note: Riboflavin produced in chloroplasts and metabolized in plastid, cytosol, mitochondrion according to Sandoval et al 2008 ( 10.1074/jbc.M803416200 )

58. Transport of Sandaracopimaradiene to rest of the cell (Tr_sandar)
   (+)-Sandaracopimaradiene [chloroplast] → (+)-Sandaracopimaradiene [cytosol]
   Note: precursor for oryzallexins, but further pathway's sub-cellular localization unknown dx.doi.org/10.1104/pp.111.187518

59. Sucrose transporter (Tr_suc)
   Sucrose [cytosol] + 7.93429 prot_Q0WWW9 [chloroplast] → Sucrose [chloroplast]
   Genes: At5g59250

60. trans-zeatin riboside transporter, precursor for zeatin/cytokininin production (Tr_tZrib)
   trans-Zeatin riboside [chloroplast] → trans-Zeatin riboside [cytosol]

61. Transport of Tetradecanoic acid to rest of the cell (Tr_tetradeca)
   Tetradecanoic acid [chloroplast] → Tetradecanoic acid [cytosol]
   Note: Evidence for enzymes producing is there, but furhter fate is unclear

62. Transport of alpha-Tocopherol to rest of the cell (Tr_vitE)
   alpha-Tocopherol [chloroplast] → alpha-Tocopherol [cytosol]

63. Xanthoxin transporter, precursor for ABA production (Tr_xanth)
   Xanthoxin [chloroplast] → Xanthoxin [cytosol]
   Note: 10.1073/pnas.2502160122

64. t_CLT
   gamma-L-Glutamyl-L-cysteine [chloroplast] → gamma-L-Glutamyl-L-cysteine [cytosol]

65. t_MEX
   Maltose [chloroplast] → Maltose [cytosol]

66. t_XPT_E4P
   Orthophosphate [chloroplast] + D-Erythrose 4-phosphate [cytosol] → Orthophosphate [cytosol] + Erythrose 4-phosphate [chloroplast]

67. t_XPT_R5P
   Orthophosphate [chloroplast] + D-Ribulose 5-phosphate [cytosol] → Orthophosphate [cytosol] + Ribulose 5-phosphate [chloroplast]

68. t_XPT_X5P
   Orthophosphate [chloroplast] + D-Xylulose 5-phosphate [cytosol] → Orthophosphate [cytosol] + Xylulose 5-phosphate [chloroplast]

69. t_pGlcT
   Glucose [chloroplast] → Glucose [cytosol]

70. AC diffusion (Tr_AC1)
   Acetate [cytosol] → Acetate [chloroplast]

71. AC diffusion (reversible) (Tr_AC1_REV)
   Acetate [chloroplast] → Acetate [cytosol]

72. Brittle1 protein transporter (Tr_BT11)
   Adenosine 5-monophosphate [chloroplast] → Adenosine 5-monophosphate [cytosol]

73. NAD transporter (reversible) (Tr_NDT1_REV)
   Adenosine 5-monophosphate [cytosol] + Nicotinamide adenine dinucleotide [chloroplast] → Adenosine 5-monophosphate [chloroplast] + Nicotinamide adenine dinucleotide [cytosol]

74. NAD transporter (Tr_NDT1)
   Adenosine 5-monophosphate [chloroplast] + Nicotinamide adenine dinucleotide [cytosol] → Adenosine 5-monophosphate [cytosol] + Nicotinamide adenine dinucleotide [chloroplast]

75. Brittle1 protein transporter (Tr_BT12)
   Adenosine 5-diphosphate [chloroplast] → Adenosine 5-diphosphate [cytosol]

76. NAD transporter (reversible) (Tr_NDT2_REV)
   Adenosine 5-diphosphate [cytosol] + Nicotinamide adenine dinucleotide [chloroplast] → Adenosine 5-diphosphate [chloroplast] + Nicotinamide adenine dinucleotide [cytosol]

77. NAD transporter (Tr_NDT2)
   Adenosine 5-diphosphate [chloroplast] + Nicotinamide adenine dinucleotide [cytosol] → Adenosine 5-diphosphate [cytosol] + Nicotinamide adenine dinucleotide [chloroplast]

78. t_NTT (reversible) (t_NTT_REV)
   Adenosine 5-triphosphate [chloroplast] + Adenosine 5-diphosphate [cytosol] → Adenosine 5-triphosphate [cytosol] + Adenosine 5-diphosphate [chloroplast]

79. Nucleotide transporter (Tr_NTT)
   Adenosine 5-triphosphate [cytosol] + Adenosine 5-diphosphate [chloroplast] + Orthophosphate [chloroplast] → Adenosine 5-triphosphate [chloroplast] + Adenosine 5-diphosphate [cytosol] + Orthophosphate [cytosol]

80. Brittle1 protein transporter (Tr_BT13)
   Adenosine 5-triphosphate [chloroplast] → Adenosine 5-triphosphate [cytosol]

81. Import Pi (Tr_Pi)
   3 H2O, water [cytosol] + 3 Adenosine 5-triphosphate [cytosol] → 3 Adenosine 5-diphosphate [cytosol] + 2 Orthophosphate [cytosol] + Orthophosphate [chloroplast] + 3 H+, proton [chloroplast]

82. transport, PC (reversible) (Tr_H_REV)
   H+, proton [chloroplast] → H+, proton [cytosol]

83. transport, PC (Tr_H)
   H+, proton [cytosol] → H+, proton [chloroplast]

84. Tr_Pyr_H_hc (reversible) (Tr_Pyr_H_hc_REV)
   Pyruvate [chloroplast] + H+, proton [chloroplast] → Pyruvate [cytosol] + H+, proton [cytosol]

85. Tr_Pyr_H_hc
   Pyruvate [cytosol] + H+, proton [cytosol] → Pyruvate [chloroplast] + H+, proton [chloroplast]

86. Tr_Pyr_Mal_hc
   Pyruvate [chloroplast] + Malate [cytosol] → Pyruvate [cytosol] + Malate [chloroplast]

87. Tr_Pyr_Mal_hc (reversible) (Tr_Pyr_Mal_hc_REV)
   Pyruvate [cytosol] + Malate [chloroplast] → Pyruvate [chloroplast] + Malate [cytosol]

88. t_DiT2
   Glutamate [chloroplast] + Malate [cytosol] → Glutamate [cytosol] + Malate [chloroplast]

89. Glu importer (Tr_Glu2)
   Glutamate [cytosol] → Glutamate [chloroplast]

90. t_DiT1
   alpha-Ketoglutarate, 2-Oxoglutarate [cytosol] + Malate [chloroplast] → alpha-Ketoglutarate, 2-Oxoglutarate [chloroplast] + Malate [cytosol]

91. t_DiT1b
   Oxaloacetate [cytosol] + Malate [chloroplast] → Oxaloacetate [chloroplast] + Malate [cytosol]

92. transport, Uracil (Tr_Ura)
   H+, proton [cytosol] + Pyrimidine (precursor) ex-/import pseudo metabolite [chloroplast] + Uracil [cytosol] + 14.4557 prot_G01542 [chloroplast] → H+, proton [chloroplast] + Uracil [chloroplast]
   Genes: ATAre_1_5G12450

93. t_NTT
   Adenosine 5-triphosphate [cytosol] + Adenosine 5-diphosphate [chloroplast] → Adenosine 5-triphosphate [chloroplast] + Adenosine 5-diphosphate [cytosol]

94. transport, CMP (Tr_CMPh)
   Cytidine 5-monophosphate [chloroplast] → Cytidine 5-monophosphate [cytosol]

95. transport, CMP (reversible) (Tr_CMPh_REV)
   Cytidine 5-monophosphate [cytosol] → Cytidine 5-monophosphate [chloroplast]

96. CO2 diffusion (Tr_CO2h)
   CO2, carbon dioxide [cytosol] → CO2, carbon dioxide [chloroplast]

97. CO2 diffusion (reversible) (Tr_CO2h_REV)
   CO2, carbon dioxide [chloroplast] → CO2, carbon dioxide [cytosol]

98. transport, CTP (Tr_CTPh)
   Cytidine triphosphate [cytosol] → Cytidine triphosphate [chloroplast]

99. transport, CTP (reversible) (Tr_CTPh_REV)
   Cytidine triphosphate [chloroplast] → Cytidine triphosphate [cytosol]

100. transport, CAs (Tr_Cas_h)
   N-Carbamoyl-L-aspartate [chloroplast] → N-Carbamoyl-L-aspartate [cytosol] + Pyrimidine (precursor) ex-/import pseudo metabolite [chloroplast]

101. transport, CAs (reversible) (Tr_Cas_h_REV)
   N-Carbamoyl-L-aspartate [cytosol] + Pyrimidine (precursor) ex-/import pseudo metabolite [chloroplast] → N-Carbamoyl-L-aspartate [chloroplast]

102. transport, dAD (Tr_DHL_h)
   (R)-N6-dihydrolipoyl-L-lysyl-(protein) [cytosol] → (R)-N6-dihydrolipoyl-L-lysyl-(protein) [chloroplast]

103. transport, dAD (reversible) (Tr_DHL_h_REV)
   (R)-N6-dihydrolipoyl-L-lysyl-(protein) [chloroplast] → (R)-N6-dihydrolipoyl-L-lysyl-(protein) [cytosol]

104. transport, GDP (Tr_GDP)
   Guanosine diphosphate [cytosol] → Guanosine diphosphate [chloroplast]

105. transport, GDP (reversible) (Tr_GDP_REV)
   Guanosine diphosphate [chloroplast] → Guanosine diphosphate [cytosol]

106. transport, PC (Tr_GLE1)
   [GP0101] PC(16:0/18:2(9Z,12Z)) [cytosol] → [GP0101] PC(16:0/18:2(9Z,12Z)) [outerChloroplastEnvelopeMembrane]

107. transport, PC (reversible) (Tr_GLE1_REV)
   [GP0101] PC(16:0/18:2(9Z,12Z)) [outerChloroplastEnvelopeMembrane] → [GP0101] PC(16:0/18:2(9Z,12Z)) [cytosol]

108. transport, PC (Tr_GLE2)
   [GP0101] PC(18:1(9Z)_18:2(9Z,12Z)) [cytosol] → [GP0101] PC(18:1(9Z)_18:2(9Z,12Z)) [outerChloroplastEnvelopeMembrane]

109. transport, PC (reversible) (Tr_GLE2_REV)
   [GP0101] PC(18:1(9Z)_18:2(9Z,12Z)) [outerChloroplastEnvelopeMembrane] → [GP0101] PC(18:1(9Z)_18:2(9Z,12Z)) [cytosol]

110. transport, PC (Tr_GLE3)
   [GP0101] PC(18:2(9Z,12Z)/18:2(9Z,12Z)) [cytosol] → [GP0101] PC(18:2(9Z,12Z)/18:2(9Z,12Z)) [outerChloroplastEnvelopeMembrane]

111. transport, PC (reversible) (Tr_GLE3_REV)
   [GP0101] PC(18:2(9Z,12Z)/18:2(9Z,12Z)) [outerChloroplastEnvelopeMembrane] → [GP0101] PC(18:2(9Z,12Z)/18:2(9Z,12Z)) [cytosol]

112. transport, GTP (Tr_GTP)
   Guanosine triphosphate [cytosol] → Guanosine triphosphate [chloroplast]

113. transport, GTP (reversible) (Tr_GTP_REV)
   Guanosine triphosphate [chloroplast] → Guanosine triphosphate [cytosol]

114. H2O diffusion (Tr_H2Oh)
   H2O, water [cytosol] → H2O, water [chloroplast]

115. H2O diffusion (reversible) (Tr_H2Oh_REV)
   H2O, water [chloroplast] → H2O, water [cytosol]

116. H2S diffusion (Tr_H2S1)
   Hydrosulfide [cytosol] → Hydrosulfide [chloroplast]

117. H2S diffusion (reversible) (Tr_H2S1_REV)
   Hydrosulfide [chloroplast] → Hydrosulfide [cytosol]

118. transport, MOB (Tr_MOB_c1)
   3-Methyl-2-oxobutanoate [chloroplast] → 3-Methyl-2-oxobutanoate [cytosol]

119. transport, MOB (reversible) (Tr_MOB_c1_REV)
   3-Methyl-2-oxobutanoate [cytosol] → 3-Methyl-2-oxobutanoate [chloroplast]

120. transport, NAR (Tr_NAR)
   Nicotinic acid ribonucleotide [chloroplast] → Nicotinic acid ribonucleotide [cytosol]

121. transport, NAR (reversible) (Tr_NAR_REV)
   Nicotinic acid ribonucleotide [cytosol] → Nicotinic acid ribonucleotide [chloroplast]

122. O2 diffusion (Tr_O2h)
   O2, oxygen [cytosol] → O2, oxygen [chloroplast]

123. O2 diffusion (reversible) (Tr_O2h_REV)
   O2, oxygen [chloroplast] → O2, oxygen [cytosol]

124. transport, OPDA (Tr_OPDA_c1)
   [FA0201] FA 18:4;O [(15Z)-12-Oxophyto-10,15-dienoate] [chloroplastMembrane] → [FA0201] FA 18:4;O [(15Z)-12-Oxophyto-10,15-dienoate] [cytosol]

125. transport, OPDA (reversible) (Tr_OPDA_c1_REV)
   [FA0201] FA 18:4;O [(15Z)-12-Oxophyto-10,15-dienoate] [cytosol] → [FA0201] FA 18:4;O [(15Z)-12-Oxophyto-10,15-dienoate] [chloroplastMembrane]

126. transport, SA (Tr_SA)
   Shikimate [chloroplast] → Shikimate [cytosol]

127. transport, SA (reversible) (Tr_SA_REV)
   Shikimate [cytosol] → Shikimate [chloroplast]

128. SO4 diffusion (Tr_SO4)
   Sulfate [cytosol] → Sulfate [chloroplast]

129. SO4 diffusion (reversible) (Tr_SO4_REV)
   Sulfate [chloroplast] → Sulfate [cytosol]

130. Diffusion of selenate (analogously to SO4) (Tr_SeO4)
   Selenate [cytosol] → Selenate [chloroplast]

131. Diffusion of selenate (analogously to SO4) (reversible) (Tr_SeO4_REV)
   Selenate [chloroplast] → Selenate [cytosol]

132. TP/Pi translocator (Tr_TPT1)
   Orthophosphate [cytosol] + 3-Phosphoglycerate [chloroplast] → Orthophosphate [chloroplast] + 3-Phosphoglycerate [cytosol]

133. TP/Pi translocator (reversible) (Tr_TPT1_REV)
   Orthophosphate [chloroplast] + 3-Phosphoglycerate [cytosol] → Orthophosphate [cytosol] + 3-Phosphoglycerate [chloroplast]

134. t TPT DAP (tPT_DAP)
   Orthophosphate [cytosol] + glycerone phosphate [chloroplast] + 3-Phosphoglycerate [cytosol] → Orthophosphate [chloroplast] + Dihydroxyacetone phosphate [cytosol] + 3-Phosphoglycerate [chloroplast]

135. TP/Pi translocator (reversible) (Tr_TPT3_REV)
   Orthophosphate [chloroplast] + Dihydroxyacetone phosphate [cytosol] → Orthophosphate [cytosol] + glycerone phosphate [chloroplast]

136. TP/Pi translocator (Tr_TPT3)
   Orthophosphate [cytosol] + glycerone phosphate [chloroplast] → Orthophosphate [chloroplast] + Dihydroxyacetone phosphate [cytosol]

137. t TPT G3P (tPT_G3P)
   Orthophosphate [cytosol] + Glyceraldehyde 3-phosphate [chloroplast] + 3-Phosphoglycerate [cytosol] → Orthophosphate [chloroplast] + Glyceraldehyde 3-phosphate [cytosol] + 3-Phosphoglycerate [chloroplast]

138. TP/Pi translocator (reversible) (Tr_TPT2_REV)
   Orthophosphate [chloroplast] + Glyceraldehyde 3-phosphate [cytosol] → Orthophosphate [cytosol] + Glyceraldehyde 3-phosphate [chloroplast]

139. TP/Pi translocator (Tr_TPT2)
   Orthophosphate [cytosol] + Glyceraldehyde 3-phosphate [chloroplast] → Orthophosphate [chloroplast] + Glyceraldehyde 3-phosphate [cytosol]

140. adomet / adohcy exchange (Tr_aMet_ahCys)
   Adenosylhomocysteine [cytosol] + S-Adenosylmethionine [chloroplast] → Adenosylhomocysteine [chloroplast] + S-Adenosylmethionine [cytosol]
   Note: see doi.org/10.1104/pp.106.086975 , doi.org/10.3389/fpls.2021.643403

141. adomet / adohcy exchange (reversible) (Tr_aMet_ahCys_REV)
   Adenosylhomocysteine [chloroplast] + S-Adenosylmethionine [cytosol] → Adenosylhomocysteine [cytosol] + S-Adenosylmethionine [chloroplast]
   Note: see doi.org/10.1104/pp.106.086975 , doi.org/10.3389/fpls.2021.643403

142. transport, beta-GG (Tr_beta-GG_c)
   3-beta-D-Galactosyl-sn-glycerol [chloroplast] → 3-beta-D-Galactosyl-sn-glycerol [cytosol]

143. transport, beta-GG (reversible) (Tr_beta-GG_c_REV)
   3-beta-D-Galactosyl-sn-glycerol [cytosol] → 3-beta-D-Galactosyl-sn-glycerol [chloroplast]

144. transport, tRNA (Tr_tRNA)
   tRNA(Glu) [cytosol] → tRNA(Glu) [chloroplast]

145. transport, tRNA (reversible) (Tr_tRNA_REV)
   tRNA(Glu) [chloroplast] → tRNA(Glu) [cytosol]

146. glycolate transporter (t_GA)
   Glycolate [chloroplast] → Glycolate [cytosol] + photorespiration exchange constraint [chloroplast]

147. glycolate transporter (reversible) (t_GA_REV)
   Glycolate [cytosol] + photorespiration exchange constraint [chloroplast] → Glycolate [chloroplast]

148. glycerate transporter (reversible) (t_Gl_REV)
   D-glycerate [cytosol] + photorespiration exchange constraint [chloroplast] + 0.448197 prot_standard [chloroplast] → Glycerate [chloroplast]

149. glycerate transporter (t_Gl)
   Glycerate [chloroplast] + 0.448197 prot_standard [chloroplast] → D-glycerate [cytosol] + photorespiration exchange constraint [chloroplast]

150. t_PPT
   Orthophosphate [chloroplast] + Phosphoenolpyruvate [cytosol] → Orthophosphate [cytosol] + Phosphoenolpyruvate [chloroplast]

151. t_PPT (reversible) (t_PPT_REV)
   Orthophosphate [cytosol] + Phosphoenolpyruvate [chloroplast] → Orthophosphate [chloroplast] + Phosphoenolpyruvate [cytosol]

Genes: ATAre_1_1G50070, ATAre_1_3G52150, ATAre_1_1G28220, ATAre_1_1G57240, ATAre_1_3G29370, At1g27695, At3g06960, ATAre_1_5G12450, At5g59250